AGORA2 Bifidobacterium breve UCC2003 NCIMB8807: genome-scale metabolic model of Bifidobacterium breve UCC2003 NCIMB8807 (version 2.01)
AGORA2 reconstructs the metabolism of human-associated microbes: drafts from KBase/ModelSEED refined with the DEMETER pipeline (Heinken et al. 2023, PMID 36658342).

The model has 1185 reactions, 1024 metabolites and 607 genes. Metabolites by compartment: cytosol 839, extracellular space 185.

Subsystems (reactions, genes):
- Exchange/demand reaction: 206, 104
- Transport, extracellular: 165, 80
- Glycerophospholipid metabolism: 110, 8
- Fatty acid synthesis: 97, 5
- Nucleotide interconversion: 45, 25
- Cell wall biosynthesis: 35, 17
- Starch and sucrose metabolism: 28, 19
- Valine, leucine, and isoleucine metabolism: 23, 15
- Glycolysis/gluconeogenesis: 23, 21
- Ubiquinone and other terpenoid-quinone biosynthesis: 20, 2
- Folate metabolism: 20, 13
- Methionine and cysteine metabolism: 19, 17
- Citric acid cycle: 18, 8
- Peptide metabolism: 18, 2
- Aminosugar metabolism: 17, 17
- NAD metabolism: 16, 15
- Vitamin B12 metabolism: 15, 0
- Pentose phosphate pathway: 15, 15
- O-glycan degradation: 15, 0
- Pyruvate metabolism: 13, 12
- Thiamine metabolism: 13, 10
- Glycine, serine, alanine, and threonine metabolism: 13, 11
- Terpenoid backbone biosynthesis: 13, 7
- Arginine and proline metabolism: 11, 12
- Purine synthesis: 11, 9
- Histidine metabolism: 11, 10
- Plant polysaccharide degradation: 11, 3
- Phenylalanine metabolism: 11, 14
- Fructose and mannose metabolism: 11, 3
- Lysine metabolism: 10, 12
- Pyrimidine synthesis: 10, 18
- Pyrimidine catabolism: 10, 5
- Tryptophan metabolism: 9, 12
- CoA synthesis: 8, 5
- Urea cycle: 7, 4
- Alanine and aspartate metabolism: 7, 11
- Galactose metabolism: 7, 13
- Bile acid metabolism: 7, 1
- Vitamin B6 metabolism: 6, 6
- Glutamate metabolism: 6, 9
- Heme synthesis: 6, 0
- Vitamin B2 metabolism: 6, 7
- Reactions with no subsystem: 5, 10
- Purine catabolism: 4, 6
- Propanoate metabolism: 4, 7
- Pentose and glucuronate interconversions: 4, 5
- Nucleotide salvage pathway: 4, 3
- Drug metabolism: 4, 3
- Glyoxylate and dicarboxylate metabolism: 3, 4
- Tyrosine metabolism: 3, 6
- Inositol phosphate metabolism: 3, 1
- Unassigned: 3, 2
- Beta-alanine metabolism: 2, 1
- Fatty acid oxidation: 2, 0
- Biotin metabolism: 2, 2
- Cholesterol metabolism: 2, 1
- Nucleotide sugar metabolism: 2, 2
- Lipopolysaccharide biosynthesis: 2, 3
- tRNA Charging: 2, 1
- Butanoate metabolism: 1, 1
- Glutathione metabolism: 1, 2
- Benzoate degradation: 1, 1
- Heparan sulfate degradation: 1, 2
- Tetrahydrobiopterin metabolism: 1, 1
- Miscellaneous: 1, 1
- Selenoamino acid metabolism: 1, 1
- Oxidative phosphorylation: 1, 1
- Lipoate metabolism: 1, 1
- ROS detoxification: 1, 1
- Others: 1, 1
- Sulfur metabolism: 1, 1

Biomass reaction biomass345: 0.0030965 10-Formyltetrahydrofolate + 0.0030965 2-Demethylmenaquinone 8 + 0.0030965 5-Methyltetrahydrofolate + 0.0030965 acyl carrier protein + 0.025011 Peptidoglycan polymer (n subunits) + 0.0030965 Adenosylcobalamin + 0.42793 L-alanine + 0.0030965 S-Adenosyl-L-methionine + 0.2467 L-arginine + 0.20083 L-asparagine + 0.20083 L-aspartate + 40.1102 ATP + 0.0030965 calcium(2+) + 0.0030965 Chloride + 0.010648 cardiolipin (tetraoctadecanoyl, n-C18:0) + 0.010648 cardiolipin (14-methyl-hexadecanoyl, anteiso-C17) + 0.010648 cardiolipin (15-methyl-hexadecanoyl, iso-C17) + 0.0030965 Coenzyme A + 0.0030965 Co2+ + 0.084104 CTP + 0.0030965 Cu2+ + 0.076146 L-cysteine + 0.016021 dATP + 0.016021 dCTP + 0.016021 dGTP + DNA replication + 0.016021 dTTP + 0.0030965 Flavin adenine dinucleotide oxidized + 0.0030965 Fe2+ + 0.0030965 Fe3+ + 0.21909 L-glutamine + 0.21909 L-glutamate + 0.50987 Glycine + 0.001806 glycerol teichoic acid (n=45), linked, unsubstituted + 0.001806 glycerol teichoic acid (n=45), linked, D-ala substituted + 0.001806 glycerol teichoic acid (n=45), linked, glucose substituted + 0.0030965 Reduced glutathione + 0.13541 GTP + 35.5403 Water + 0.079264 L-histidine + 0.2418 L-isoleucine + 0.0030965 potassium + 0.37539 L-leucine + 0.28544 L-lysine + 0.1278 L-methionine + 0.0030965 magnesium + 0.0030965 Mn2+ + 0.0030965 Menaquinone 8 + 0.0030965 Nicotinamide adenine dinucleotide + 0.0030965 Nicotinamide adenine dinucleotide phosphate + 0.010648 phosphatidylethanolamine (dioctadecanoyl, n-C18:0) + 0.010648 Phosphatidylethanolamine (14-methyl-hexadecanoyl, anteiso-C17) + 0.010648 Phosphatidylethanolamine (15-methyl-hexadecanoyl, iso-C17) + 0.010648 Phosphatidylglycerol (dioctadecanoyl, n-C18:0) + 0.010648 Phosphatidylglycerol (14-methyl-hexadecanoyl, anteiso-C17) + 0.010648 Phosphatidylglycerol (15-methyl-hexadecanoyl, iso-C17) + 0.15452 L-phenylalanine + 0.0030965 Protoheme + 0.18435 L-proline + Protein biosynthesis + 0.0030965 Putrescine + 0.0030965 Pyridoxal 5-phosphate + 0.0030965 Ubiquinone-8 + 0.0030965 Riboflavin + RNA transcription + 0.17946 L-serine + 0.0030965 Siroheme + 0.0030965 sulfate + 0.0030965 Spermidine + 0.001885 minor teichoic acid (acetylgalactosamine glucose phosphate, n=30) + 0.0030965 5,6,7,8-Tetrahydrofolate + 0.0030965 Thiamine diphosphate + 0.21107 L-threonine + 0.047202 L-tryptophan + 0.12068 L-tyrosine + 0.025011 Undecaprenyl diphosphate + 0.090832 UTP + 0.35223 L-valine + 0.0030965 Zinc => 0.025011 Peptidoglycan polymer (n-1 subunits) + 40 ADP + 0.0030965 apoprotein + Produced biomass + 0.0030965 Cobinamide + 0.0030965 5,6-Dimethylbenzimidazole + 40 proton + 39.9969 hydrogenphosphate + 0.4846 Diphosphate